A KEGG organism pathway
Organism: Streptantibioticus cattleyicolor NRRL 8057 = DSM 46488 (Prokaryotes > Bacteria > Actinomycetota > Streptantibioticus)
Derived from the reference map by orthology, which does not show that the pathway is active here.

[Reaction sequence 1]
1) Pyruvate => (S)-2-Acetolactate. (S)-2-Acetolactate + CO2 <=> 2 Pyruvate (R00226, EC 2.2.1.6). Catalysed by acetolactate synthase I/II/III large subunit: ilvB (SCAT_0190), ilvB (SCAT_4337); acetolactate synthase I/III small subunit: ilvH (SCAT_4338).
2) (S)-2-Acetolactate <=> 3-Hydroxy-3-methyl-2-oxobutanoic acid (R05071, EC 1.1.1.86). Catalysed by ketol-acid reductoisomerase: ilvC (SCAT_4339).
3) 3-Hydroxy-3-methyl-2-oxobutanoic acid => (R)-2,3-Dihydroxy-3-methylbutanoate. (R)-2,3-Dihydroxy-3-methylbutanoate + NADP+ <=> 3-Hydroxy-3-methyl-2-oxobutanoic acid + NADPH + H+ (R04440, EC 1.1.1.86). Catalysed by ketol-acid reductoisomerase: ilvC.
  Alternative to steps 2-3: (S)-2-Acetolactate => (R)-2,3-Dihydroxy-3-methylbutanoate. (R)-2,3-Dihydroxy-3-methylbutanoate + NADP+ <=> (S)-2-Acetolactate + NADPH + H+ (R04439, EC 1.1.1.86). Catalysed by ketol-acid reductoisomerase: ilvC.
4) (R)-2,3-Dihydroxy-3-methylbutanoate => 3-Methyl-2-oxobutanoic acid. (R)-2,3-Dihydroxy-3-methylbutanoate <=> 3-Methyl-2-oxobutanoic acid + H2O (R04441, EC 4.2.1.9). Catalysed by dihydroxy-acid dehydratase: ilvD (SCAT_2602).
5) 3-Methyl-2-oxobutanoic acid <=> L-Valine. L-Valine + 2-Oxoglutarate <=> 3-Methyl-2-oxobutanoic acid + L-Glutamate (R01214, EC 2.6.1.42). Catalysed by branched-chain amino acid aminotransferase: SCAT_2698, ilvE (SCAT_4355), pabC (SCAT_5281).
6) New starting compound: 2-Oxobutanoate => (S)-2-Aceto-2-hydroxybutanoate. Pyruvate + 2-Oxobutanoate <=> (S)-2-Aceto-2-hydroxybutanoate + CO2 (R08648, EC 2.2.1.6). Catalysed by acetolactate synthase I/II/III large subunit: ilvB; acetolactate synthase I/III small subunit: ilvH.
7) (S)-2-Aceto-2-hydroxybutanoate <=> (R)-3-Hydroxy-3-methyl-2-oxopentanoate (R05069, EC 1.1.1.86). Catalysed by ketol-acid reductoisomerase: ilvC.
8) (R)-3-Hydroxy-3-methyl-2-oxopentanoate => (R)-2,3-Dihydroxy-3-methylpentanoate. (R)-2,3-Dihydroxy-3-methylpentanoate + NADP+ <=> (R)-3-Hydroxy-3-methyl-2-oxopentanoate + NADPH + H+ (R05068, EC 1.1.1.86). Catalysed by ketol-acid reductoisomerase: ilvC.
9) (R)-2,3-Dihydroxy-3-methylpentanoate => (S)-3-Methyl-2-oxopentanoic acid. (R)-2,3-Dihydroxy-3-methylpentanoate <=> (S)-3-Methyl-2-oxopentanoic acid + H2O (R05070, EC 4.2.1.9). Catalysed by dihydroxy-acid dehydratase: ilvD.
10) (S)-3-Methyl-2-oxopentanoic acid <=> L-Isoleucine. L-Isoleucine + 2-Oxoglutarate <=> (S)-3-Methyl-2-oxopentanoic acid + L-Glutamate (R02199, EC 2.6.1.42). Catalysed by branched-chain amino acid aminotransferase: SCAT_2698, ilvE, pabC.

[Reaction sequence 2]
1) L-Aspartate => 4-Phospho-L-aspartate. ATP + L-Aspartate <=> ADP + 4-Phospho-L-aspartate (R00480, EC 2.7.2.4). Catalysed by aspartate kinase: ask (SCAT_2944), SCAT_p1376.
2) 4-Phospho-L-aspartate => L-Aspartate 4-semialdehyde. L-Aspartate 4-semialdehyde + Orthophosphate + NADP+ <=> 4-Phospho-L-aspartate + NADPH + H+ (R02291, EC 1.2.1.11). Catalysed by aspartate-semialdehyde dehydrogenase: asd (SCAT_2513), asd (SCAT_2943), asd (SCAT_p1375).
3) L-Aspartate 4-semialdehyde => (2S,4S)-4-Hydroxy-2,3,4,5-tetrahydrodipicolinate. L-Aspartate 4-semialdehyde + Pyruvate <=> (2S,4S)-4-Hydroxy-2,3,4,5-tetrahydrodipicolinate + H2O (R10147, EC 4.3.3.7). Catalysed by 4-hydroxy-tetrahydrodipicolinate synthase: SCAT_0383, dapA (SCAT_2514), dapA (SCAT_4516).
4) (2S,4S)-4-Hydroxy-2,3,4,5-tetrahydrodipicolinate => 2,3,4,5-Tetrahydrodipicolinate. 2,3,4,5-Tetrahydrodipicolinate + NAD+ + H2O <=> (2S,4S)-4-Hydroxy-2,3,4,5-tetrahydrodipicolinate + NADH + H+ (R04198, EC 1.17.1.8). Catalysed by 4-hydroxy-tetrahydrodipicolinate reductase: dapB (SCAT_4511). Alternatively: 2,3,4,5-Tetrahydrodipicolinate + NADP+ + H2O <=> (2S,4S)-4-Hydroxy-2,3,4,5-tetrahydrodipicolinate + NADPH + H+ (R04199, EC 1.17.1.8). Catalysed by 4-hydroxy-tetrahydrodipicolinate reductase: dapB.
5) 2,3,4,5-Tetrahydrodipicolinate => N-Succinyl-2-L-amino-6-oxoheptanedioate. Succinyl-CoA + 2,3,4,5-Tetrahydrodipicolinate + H2O <=> CoA + N-Succinyl-2-L-amino-6-oxoheptanedioate (R04365, EC 2.3.1.117). Catalysed by 2,3,4,5-tetrahydropyridine-2,6-dicarboxylate N-succinyltransferase: SCAT_1080.
6) N-Succinyl-2-L-amino-6-oxoheptanedioate => N-Succinyl-LL-2,6-diaminoheptanedioate. N-Succinyl-LL-2,6-diaminoheptanedioate + 2-Oxoglutarate <=> N-Succinyl-2-L-amino-6-oxoheptanedioate + L-Glutamate (R04475, EC 2.6.1.17). Catalysed by acetylornithine/N-succinyldiaminopimelate aminotransferase: argD (SCAT_5248); N-succinyldiaminopimelate aminotransferase: ybdL (SCAT_3317).
7) N-Succinyl-LL-2,6-diaminoheptanedioate => LL-2,6-Diaminoheptanedioate. N-Succinyl-LL-2,6-diaminoheptanedioate + H2O <=> Succinate + LL-2,6-Diaminoheptanedioate (R02734, EC 3.5.1.18). Catalysed by succinyl-diaminopimelate desuccinylase: dapE (SCAT_3996).
8) LL-2,6-Diaminoheptanedioate <=> meso-2,6-Diaminoheptanedioate (R02735, EC 5.1.1.7). Catalysed by diaminopimelate epimerase: dapF (SCAT_4565).
9) meso-2,6-Diaminoheptanedioate => L-Lysine. meso-2,6-Diaminoheptanedioate <=> L-Lysine + CO2 (R00451, EC 4.1.1.20). Catalysed by diaminopimelate decarboxylase: lysA (SCAT_0405), SCAT_2089, lysA (SCAT_4173), SCAT_4274.

[Reaction sequence 3]
1) 5-Phospho-alpha-D-ribose 1-diphosphate => 1-(5-Phospho-D-ribosyl)-ATP. 1-(5-Phospho-D-ribosyl)-ATP + Diphosphate <=> ATP + 5-Phospho-alpha-D-ribose 1-diphosphate (R01071, EC 2.4.2.17). Catalysed by ATP phosphoribosyltransferase: hisG (SCAT_5376).
2) 1-(5-Phospho-D-ribosyl)-ATP => Phosphoribosyl-AMP. 1-(5-Phospho-D-ribosyl)-ATP + H2O <=> Phosphoribosyl-AMP + Diphosphate (R04035, EC 3.6.1.31). Catalysed by phosphoribosyl-ATP pyrophosphohydrolase: hisE (SCAT_5375).
3) Phosphoribosyl-AMP => 5-(5-Phospho-D-ribosylaminoformimino)-1-(5-phosphoribosyl)-imidazole-4-carboxamide. Phosphoribosyl-AMP + H2O <=> 5-(5-Phospho-D-ribosylaminoformimino)-1-(5-phosphoribosyl)-imidazole-4-carboxamide (R04037, EC 3.5.4.19). Catalysed by phosphoribosyl-AMP cyclohydrolase: hisI (SCAT_1165).
4) 5-(5-Phospho-D-ribosylaminoformimino)-1-(5-phosphoribosyl)-imidazole-4-carboxamide <=> N-(5'-Phospho-D-1'-ribulosylformimino)-5-amino-1-(5''-phospho-D-ribosyl)-4-imidazolecarboxamide (R04640, EC 5.3.1.16). Catalysed by phosphoribosyl isomerase A: hisA (SCAT_1169).
5) N-(5'-Phospho-D-1'-ribulosylformimino)-5-amino-1-(5''-phospho-D-ribosyl)-4-imidazolecarboxamide => D-erythro-1-(Imidazol-4-yl)glycerol 3-phosphate. N-(5'-Phospho-D-1'-ribulosylformimino)-5-amino-1-(5''-phospho-D-ribosyl)-4-imidazolecarboxamide + L-Glutamine <=> D-erythro-1-(Imidazol-4-yl)glycerol 3-phosphate + 1-(5'-Phosphoribosyl)-5-amino-4-imidazolecarboxamide + L-Glutamate (R04558, EC 4.3.2.10). Catalysed by imidazole glycerol-phosphate synthase subunit HisF: hisF (SCAT_1167); imidazole glycerol-phosphate synthase subunit HisH: hisH (SCAT_1170).
6) D-erythro-1-(Imidazol-4-yl)glycerol 3-phosphate => 3-(Imidazol-4-yl)-2-oxopropyl phosphate. D-erythro-1-(Imidazol-4-yl)glycerol 3-phosphate <=> 3-(Imidazol-4-yl)-2-oxopropyl phosphate + H2O (R03457, EC 4.2.1.19). Catalysed by imidazoleglycerol-phosphate dehydratase: hisB (SCAT_1172).
7) 3-(Imidazol-4-yl)-2-oxopropyl phosphate => L-Histidinol phosphate. L-Histidinol phosphate + 2-Oxoglutarate <=> 3-(Imidazol-4-yl)-2-oxopropyl phosphate + L-Glutamate (R03243, EC 2.6.1.9). Catalysed by histidinol-phosphate aminotransferase: pat (SCAT_0189), SCAT_1056, hisC (SCAT_1173), pat (SCAT_3188).
8) L-Histidinol phosphate => L-Histidinol. L-Histidinol phosphate + H2O <=> L-Histidinol + Orthophosphate (R03013, EC 3.1.3.15). Catalysed by histidinol-phosphatase: SCAT_4072.
9) L-Histidinol => L-Histidinal. L-Histidinol + NAD+ <=> L-Histidinal + NADH + H+ (R03012, EC 1.1.1.23). Catalysed by histidinol dehydrogenase: hisD (SCAT_1174).
10) L-Histidinal => L-Histidine. L-Histidinal + H2O + NAD+ <=> L-Histidine + NADH + H+ (R01163, EC 1.1.1.23). Catalysed by histidinol dehydrogenase: hisD.

[Reaction sequence 4]
1) Glycerone phosphate <=> D-Glyceraldehyde 3-phosphate. D-Glyceraldehyde 3-phosphate <=> Glycerone phosphate (R01015, EC 5.3.1.1). Catalysed by triosephosphate isomerase (TIM): tpiA (SCAT_1103).
2) D-Glyceraldehyde 3-phosphate <=> 3-Phospho-D-glyceroyl phosphate. D-Glyceraldehyde 3-phosphate + Orthophosphate + NAD+ <=> 3-Phospho-D-glyceroyl phosphate + NADH + H+ (R01061, EC 1.2.1.12). Catalysed by glyceraldehyde 3-phosphate dehydrogenase (phosphorylating): gapA (SCAT_1105), gapA (SCAT_5225), gap (SCAT_p1444).
3) 3-Phospho-D-glyceroyl phosphate <=> 3-Phospho-D-glycerate. ATP + 3-Phospho-D-glycerate <=> ADP + 3-Phospho-D-glyceroyl phosphate (R01512, EC 2.7.2.3). Catalysed by phosphoglycerate kinase: pgk (SCAT_1104).
4) 3-Phospho-D-glycerate <=> 2-Phospho-D-glycerate. 2-Phospho-D-glycerate <=> 3-Phospho-D-glycerate (R01518, EC 5.4.2.11). Catalysed by 2,3-bisphosphoglycerate-dependent phosphoglycerate mutase: gpmA (SCAT_2497).
5) 2-Phospho-D-glycerate <=> Phosphoenolpyruvate. 2-Phospho-D-glycerate <=> Phosphoenolpyruvate + H2O (R00658, EC 4.2.1.11). Catalysed by enolase 1/2/3: eno (SCAT_2113).
6) Phosphoenolpyruvate => Pyruvate. ATP + Pyruvate <=> ADP + Phosphoenolpyruvate (R00200, EC 2.7.1.40). Catalysed by pyruvate kinase: pyk (SCAT_1140), pyk (SCAT_4244).

[Reaction sequence 5]
1) L-Aspartate => 4-Phospho-L-aspartate. Reaction R00480 (ask, SCAT_p1376), as in step 1 of reaction sequence 2.
2) 4-Phospho-L-aspartate => L-Aspartate 4-semialdehyde. Reaction R02291 (asd), as in step 2 of reaction sequence 2.
3) L-Aspartate 4-semialdehyde => L-Homoserine. L-Homoserine + NAD+ <=> L-Aspartate 4-semialdehyde + NADH + H+ (R01773, EC 1.1.1.3). Catalysed by homoserine dehydrogenase: hom (SCAT_4174). Alternatively: L-Homoserine + NADP+ <=> L-Aspartate 4-semialdehyde + NADPH + H+ (R01775, EC 1.1.1.3). Catalysed by homoserine dehydrogenase: hom.
4) L-Homoserine => O-Phospho-L-homoserine. ATP + L-Homoserine <=> ADP + O-Phospho-L-homoserine (R01771, EC 2.7.1.39). Catalysed by homoserine kinase: thrB (SCAT_4176).
5) O-Phospho-L-homoserine => L-Threonine. O-Phospho-L-homoserine + H2O <=> L-Threonine + Orthophosphate (R01466, EC 4.2.3.1). Catalysed by threonine synthase: SCAT_2449, thrC (SCAT_4175), SCAT_p0873.

[Reaction sequence 6]
1) L-Glutamate => N-Acetyl-L-glutamate. Acetyl-CoA + L-Glutamate <=> CoA + N-Acetyl-L-glutamate (R00259, EC 2.3.1.1). Catalysed by amino-acid N-acetyltransferase: SCAT_2622; glutamate N-acetyltransferase / amino-acid N-acetyltransferase: oat (SCAT_5022), argJ (SCAT_5246); N-acetylglutamate synthase: SCAT_3990.
2) N-Acetyl-L-glutamate => N-Acetyl-L-glutamate 5-phosphate. ATP + N-Acetyl-L-glutamate <=> ADP + N-Acetyl-L-glutamate 5-phosphate (R02649, EC 2.7.2.8). Catalysed by acetylglutamate kinase: argB (SCAT_5247).
3) N-Acetyl-L-glutamate 5-phosphate => N-Acetyl-L-glutamate 5-semialdehyde. N-Acetyl-L-glutamate 5-semialdehyde + Orthophosphate + NADP+ <=> N-Acetyl-L-glutamate 5-phosphate + NADPH + H+ (R03443, EC 1.2.1.38). Catalysed by N-acetyl-gamma-glutamyl-phosphate reductase: argC (SCAT_5245).
4) N-Acetyl-L-glutamate 5-semialdehyde => N-Acetylornithine. N-Acetylornithine + 2-Oxoglutarate <=> N-Acetyl-L-glutamate 5-semialdehyde + L-Glutamate (R02283, EC 2.6.1.11). Catalysed by acetylornithine/N-succinyldiaminopimelate aminotransferase: argD.
5) N-Acetylornithine => L-Ornithine. N-Acetylornithine + L-Glutamate <=> L-Ornithine + N-Acetyl-L-glutamate (R02282, EC 2.3.1.35). Catalysed by glutamate N-acetyltransferase / amino-acid N-acetyltransferase: oat, argJ.

[Reaction sequence 7]
1) D-Fructose 6-phosphate + D-Glyceraldehyde 3-phosphate <=> D-Erythrose 4-phosphate + D-Xylulose 5-phosphate (R01067, EC 2.2.1.1). Catalysed by transketolase: tkt (SCAT_1096), fas (SCAT_4980), fdx (SCAT_4981).
2) D-Erythrose 4-phosphate + D-Fructose 6-phosphate <=> Sedoheptulose 7-phosphate + D-Glyceraldehyde 3-phosphate. Sedoheptulose 7-phosphate + D-Glyceraldehyde 3-phosphate <=> D-Erythrose 4-phosphate + D-Fructose 6-phosphate (R08575, EC 2.2.1.2). Catalysed by transaldolase: tal (SCAT_1097).
3) Sedoheptulose 7-phosphate + D-Glyceraldehyde 3-phosphate <=> D-Ribose 5-phosphate + D-Xylulose 5-phosphate (R01641, EC 2.2.1.1). Catalysed by transketolase: tkt, fas, fdx.
4) D-Xylulose 5-phosphate <=> D-Ribulose 5-phosphate. D-Ribulose 5-phosphate <=> D-Xylulose 5-phosphate (R01529, EC 5.1.3.1). Catalysed by ribulose-phosphate 3-epimerase: rpe (SCAT_5354).
5) D-Ribulose 5-phosphate <=> D-Ribose 5-phosphate. D-Ribose 5-phosphate <=> D-Ribulose 5-phosphate (R01056, EC 5.3.1.6). Catalysed by ribose 5-phosphate isomerase B: rpiB (SCAT_1749), SCAT_3952.

[Reaction sequence 8]
1) 3-Phospho-D-glycerate <=> 3-Phosphonooxypyruvate. 3-Phospho-D-glycerate + NAD+ <=> 3-Phosphonooxypyruvate + NADH + H+ (R01513, EC 1.1.1.95). Catalysed by D-3-phosphoglycerate dehydrogenase / 2-oxoglutarate reductase: serA (SCAT_4340).
2) 3-Phosphonooxypyruvate <=> O-Phospho-L-serine. O-Phospho-L-serine + 2-Oxoglutarate <=> 3-Phosphonooxypyruvate + L-Glutamate (R04173, EC 2.6.1.52). Catalysed by phosphoserine aminotransferase: serC (SCAT_2402).
3) O-Phospho-L-serine => L-Serine. O-Phospho-L-serine + H2O <=> L-Serine + Orthophosphate (R00582, EC 3.1.3.3). Catalysed by phosphoserine phosphatase: SCAT_1008, SCAT_3169.

[Reaction sequence 9]
1) Oxaloacetate + Acetyl-CoA => Citrate. Citrate + CoA <=> Acetyl-CoA + H2O + Oxaloacetate (R00351, EC 2.3.3.1). Catalysed by citrate synthase: SCAT_0863, SCAT_0864, gltA (SCAT_1837), citA (SCAT_2400).
2) Citrate => Isocitrate. Citrate <=> cis-Aconitate + H2O (R01325, EC 4.2.1.3). Catalysed by aconitate hydratase: citB (SCAT_4671). Then: Isocitrate <=> cis-Aconitate + H2O (R01900, EC 4.2.1.3). Catalysed by aconitate hydratase: citB. Alternatively: Citrate <=> Isocitrate (R01324, EC 4.2.1.3). Catalysed by aconitate hydratase: citB.
3) Isocitrate => 2-Oxoglutarate. Isocitrate + NADP+ <=> Oxalosuccinate + NADPH + H+ (R01899, EC 1.1.1.42). Catalysed by isocitrate dehydrogenase: icd (SCAT_p1101). Then: Oxalosuccinate <=> 2-Oxoglutarate + CO2 (R00268, EC 1.1.1.42). Catalysed by isocitrate dehydrogenase: icd. Alternatively: Isocitrate + NADP+ <=> 2-Oxoglutarate + CO2 + NADPH + H+ (R00267, EC 1.1.1.42). Catalysed by isocitrate dehydrogenase: icd.

[Reaction sequence 10]
1) L-Glutamate => L-Glutamyl 5-phosphate. ATP + L-Glutamate <=> ADP + L-Glutamyl 5-phosphate (R00239, EC 2.7.2.11). Catalysed by glutamate 5-kinase: proB (SCAT_1631).
2) L-Glutamyl 5-phosphate => L-Glutamate 5-semialdehyde. L-Glutamate 5-semialdehyde + Orthophosphate + NADP+ <=> L-Glutamyl 5-phosphate + NADPH + H+ (R03313, EC 1.2.1.41). Catalysed by glutamate-5-semialdehyde dehydrogenase: proA (SCAT_1629).
3) L-Glutamate 5-semialdehyde => (S)-1-Pyrroline-5-carboxylate. L-Glutamate 5-semialdehyde <=> (S)-1-Pyrroline-5-carboxylate + H2O (R03314). Non-enzymatic.
4) (S)-1-Pyrroline-5-carboxylate => L-Proline. L-Proline + NADP+ <=> (S)-1-Pyrroline-5-carboxylate + NADPH + H+ (R01251, EC 1.5.1.2). Catalysed by pyrroline-5-carboxylate reductase: proC (SCAT_2600).

[Reaction sequence 11]
1) Carbamoyl phosphate + L-Ornithine => L-Citrulline. Carbamoyl phosphate + L-Ornithine <=> Orthophosphate + L-Citrulline (R01398, EC 2.1.3.3). Catalysed by ornithine carbamoyltransferase: argF (SCAT_4667).
2) L-Citrulline + L-Aspartate => N-(L-Arginino)succinate. ATP + L-Citrulline + L-Aspartate <=> AMP + Diphosphate + N-(L-Arginino)succinate (R01954, EC 6.3.4.5). Catalysed by argininosuccinate synthase: argG (SCAT_p0367).
3) N-(L-Arginino)succinate => L-Arginine + Fumarate. N-(L-Arginino)succinate <=> Fumarate + L-Arginine (R01086, EC 4.3.2.1). Catalysed by argininosuccinate lyase: argH (SCAT_5256).

[Reaction sequence 12]
1) L-Serine + L-Homocysteine => L-Cystathionine. L-Serine + L-Homocysteine <=> L-Cystathionine + H2O (R01290, EC 4.2.1.22). Catalysed by cystathionine beta-synthase: CBS (SCAT_2096).
2) L-Cystathionine => L-Cysteine. L-Cystathionine + H2O <=> L-Cysteine + Ammonia + 2-Oxobutanoate (R01001, EC 4.4.1.1). Catalysed by cystathionine gamma-lyase: cysA (SCAT_3174).

[Reaction sequence 13 (genes listed for only part of it)]
1) L-Aspartate => 4-Phospho-L-aspartate. Reaction R00480 (ask, SCAT_p1376), as in step 1 of reaction sequence 2.
2) 4-Phospho-L-aspartate => L-Aspartate 4-semialdehyde. Reaction R02291 (asd), as in step 2 of reaction sequence 2.
3) L-Aspartate 4-semialdehyde => L-Homoserine. Reaction R01773 (hom), as in step 3 of reaction sequence 5. Alternatively: Reaction R01775 (hom), as in step 3 of reaction sequence 5.
4) L-Homoserine => O-Succinyl-L-homoserine. Reaction R01777. No gene is listed for this step.
5) O-Succinyl-L-homoserine => L-Cystathionine. O-Succinyl-L-homoserine + L-Cysteine <=> L-Cystathionine + Succinate (R03260, EC 2.5.1.48). Catalysed by cystathionine gamma-synthase: mccB (SCAT_3836).
6) From the product of step 3: L-Homoserine => O-Phospho-L-homoserine. Reaction R01771 (thrB), as in step 4 of reaction sequence 5.
7) O-Phospho-L-homoserine => L-Cystathionine. Reaction R13363. No gene is listed for this step.
8) L-Cystathionine => L-Homocysteine. Reaction R01286. No gene is listed for this step.
9) L-Homocysteine => L-Methionine. 5-Methyltetrahydrofolate + L-Homocysteine <=> Tetrahydrofolate + L-Methionine (R00946, EC 2.1.1.13). Catalysed by 5-methyltetrahydrofolate--homocysteine methyltransferase: metH (SCAT_5155).

[Reaction sequence 14 (genes listed for only part of it)]
1) Phosphoenolpyruvate + D-Erythrose 4-phosphate => 2-Dehydro-3-deoxy-D-arabino-heptonate 7-phosphate. Phosphoenolpyruvate + D-Erythrose 4-phosphate + H2O <=> 2-Dehydro-3-deoxy-D-arabino-heptonate 7-phosphate + Orthophosphate (R01826, EC 2.5.1.54). Catalysed by 3-deoxy-7-phosphoheptulonate synthase: aroH (SCAT_1237), aroH (SCAT_5489).
2) 2-Dehydro-3-deoxy-D-arabino-heptonate 7-phosphate => 3-Dehydroquinate. 2-Dehydro-3-deoxy-D-arabino-heptonate 7-phosphate <=> 3-Dehydroquinate + Orthophosphate (R03083, EC 4.2.3.4). Catalysed by 3-dehydroquinate synthase: aroB (SCAT_5329).
3) 3-Dehydroquinate => 3-Dehydroshikimate. 3-Dehydroquinate <=> 3-Dehydroshikimate + H2O (R03084, EC 4.2.1.10). Catalysed by 3-dehydroquinate dehydratase II: yqhS (SCAT_5330).
4) 3-Dehydroshikimate => Shikimate. Reaction R02413. No gene is listed for this step.
5) Shikimate => Shikimate 3-phosphate. ATP + Shikimate <=> ADP + Shikimate 3-phosphate (R02412, EC 2.7.1.71). Catalysed by shikimate kinase: aroK (SCAT_5328).
6) Shikimate 3-phosphate => 5-O-(1-Carboxyvinyl)-3-phosphoshikimate. Phosphoenolpyruvate + Shikimate 3-phosphate <=> Orthophosphate + 5-O-(1-Carboxyvinyl)-3-phosphoshikimate (R03460, EC 2.5.1.19). Catalysed by 3-phosphoshikimate 1-carboxyvinyltransferase: aroA (SCAT_4077), aroA (SCAT_4580).
7) 5-O-(1-Carboxyvinyl)-3-phosphoshikimate => Chorismate. 5-O-(1-Carboxyvinyl)-3-phosphoshikimate <=> Chorismate + Orthophosphate (R01714, EC 4.2.3.5). Catalysed by chorismate synthase: aroF (SCAT_5327).

[Reaction sequence 15]
1) Chorismate => Anthranilate. Chorismate + Ammonia <=> Anthranilate + Pyruvate + H2O (R00985, EC 4.1.3.27). Catalysed by anthranilate synthase component I: trpE (SCAT_1164). Alternatively: Chorismate + L-Glutamine <=> Anthranilate + Pyruvate + L-Glutamate (R00986, EC 4.1.3.27). Catalysed by anthranilate synthase component I: trpE.
2) Anthranilate => N-(5-Phospho-D-ribosyl)anthranilate. N-(5-Phospho-D-ribosyl)anthranilate + Diphosphate <=> Anthranilate + 5-Phospho-alpha-D-ribose 1-diphosphate (R01073, EC 2.4.2.18). Catalysed by anthranilate phosphoribosyltransferase: trpD (SCAT_1271).
3) N-(5-Phospho-D-ribosyl)anthranilate <=> 1-(2-Carboxyphenylamino)-1-deoxy-D-ribulose 5-phosphate (R03509, EC 5.3.1.24). Catalysed by phosphoribosyl isomerase A: hisA.
4) 1-(2-Carboxyphenylamino)-1-deoxy-D-ribulose 5-phosphate => Indoleglycerol phosphate. 1-(2-Carboxyphenylamino)-1-deoxy-D-ribulose 5-phosphate <=> Indoleglycerol phosphate + CO2 + H2O (R03508, EC 4.1.1.48). Catalysed by indole-3-glycerol phosphate synthase: trpC (SCAT_1159).
5) Indoleglycerol phosphate => L-Tryptophan. L-Serine + Indoleglycerol phosphate <=> L-Tryptophan + D-Glyceraldehyde 3-phosphate + H2O (R02722, EC 4.2.1.20). Catalysed by tryptophan synthase alpha chain: trpA (SCAT_1156); tryptophan synthase beta chain: trpB (SCAT_1157).

[Reaction sequence 16]
1) Chorismate <=> Prephenate (R01715, EC 5.4.99.5). Catalysed by chorismate mutase: SCAT_1863; chorismate mutase: SCAT_0756, SCAT_2678, SCAT_3677.
2) Prephenate => Phenylpyruvate. Prephenate <=> Phenylpyruvate + H2O + CO2 (R01373, EC 4.2.1.51, 4.2.1.91). Catalysed by cyclohexadienyl dehydratase: pheC (SCAT_4965); prephenate dehydratase: pheA (SCAT_3020).
3) Phenylpyruvate => L-Phenylalanine. L-Phenylalanine + 2-Oxoglutarate <=> Phenylpyruvate + L-Glutamate (R00694, EC 2.6.1.1, 2.6.1.9). Catalysed by aspartate aminotransferase: aspC (SCAT_3558); histidinol-phosphate aminotransferase: pat, SCAT_1056, hisC.

[Reaction sequence 17]
1) Chorismate => Prephenate. Reaction R01715 (SCAT_1863, SCAT_0756, SCAT_2678, SCAT_3677), as in step 1 of reaction sequence 16.
2) Prephenate => 3-(4-Hydroxyphenyl)pyruvate. Prephenate + NAD+ <=> 3-(4-Hydroxyphenyl)pyruvate + CO2 + NADH + H+ (R01728, EC 1.3.1.12). Catalysed by prephenate dehydrogenase: SCAT_0961.
3) 3-(4-Hydroxyphenyl)pyruvate => L-Tyrosine. L-Tyrosine + 2-Oxoglutarate <=> 3-(4-Hydroxyphenyl)pyruvate + L-Glutamate (R00734, EC 2.6.1.1, 2.6.1.9). Catalysed by aspartate aminotransferase: aspC; histidinol-phosphate aminotransferase: pat, SCAT_1056, hisC.

[Reaction sequence 18 (genes listed for only part of it)]
1) Pyruvate => (R)-2-Methylmalate. Reaction R07399. No gene is listed for this step.
2) (R)-2-Methylmalate => 2-Methylmaleate. (R)-2-Methylmalate <=> 2-Methylmaleate + H2O (R03896, EC 4.2.1.35). Catalysed by 3-isopropylmalate/(R)-2-methylmalate dehydratase large subunit: leuC (SCAT_4386), leuC (SCAT_p1680); 3-isopropylmalate/(R)-2-methylmalate dehydratase small subunit: leuD (SCAT_4387), leuD (SCAT_p1679).
3) 2-Methylmaleate => D-erythro-3-Methylmalate. 2-Methylmaleate + H2O <=> D-erythro-3-Methylmalate (R03898, EC 4.2.1.35). Catalysed by 3-isopropylmalate/(R)-2-methylmalate dehydratase large subunit: leuC; 3-isopropylmalate/(R)-2-methylmalate dehydratase small subunit: leuD.
4) D-erythro-3-Methylmalate => 2-Oxobutanoate. 2-Oxobutanoate + CO2 + NADH + H+ <=> D-erythro-3-Methylmalate + NAD+ (R00994, EC 1.1.1.85). Catalysed by 3-isopropylmalate dehydrogenase: leuB (SCAT_4354).

[Reaction sequence 19 (genes listed for only part of it)]
1) D-Ribulose 5-phosphate + Formaldehyde <=> D-arabino-Hex-3-ulose 6-phosphate. Reaction R05338. No gene is listed for this step.
2) D-arabino-Hex-3-ulose 6-phosphate <=> D-Fructose 6-phosphate. Reaction R05339. No gene is listed for this step.
3) D-Fructose 6-phosphate <=> D-Fructose 1,6-bisphosphate. ATP + D-Fructose 6-phosphate <=> ADP + D-Fructose 1,6-bisphosphate (R00756, EC 2.7.1.11). Catalysed by ATP-dependent phosphofructokinase / diphosphate-dependent phosphofructokinase: pfkA (SCAT_0328), pfkA (SCAT_1247), pfkA (SCAT_4247).
4) D-Fructose 1,6-bisphosphate <=> D-Glyceraldehyde 3-phosphate. D-Fructose 1,6-bisphosphate <=> Glycerone phosphate + D-Glyceraldehyde 3-phosphate (R01068, EC 4.1.2.13). Catalysed by fructose-bisphosphate aldolase, class II: SCAT_2459, fba (SCAT_3323), SCAT_p0450.

[Further reactions]
  L-Threonine => 2-Oxobutanoate. L-Threonine <=> 2-Oxobutanoate + Ammonia (R00996, EC 4.3.1.19). Catalysed by threonine dehydratase: ilvA (SCAT_3840).
  L-Methionine => S-Adenosyl-L-methionine. Orthophosphate + Diphosphate + S-Adenosyl-L-methionine <=> ATP + L-Methionine + H2O (R00177, EC 2.5.1.6). Catalysed by S-adenosylmethionine synthetase: metK (SCAT_3572), metK (SCAT_5348).
  L-Arogenate => L-Phenylalanine. L-Arogenate <=> L-Phenylalanine + H2O + CO2 (R00691, EC 4.2.1.51, 4.2.1.91). Catalysed by cyclohexadienyl dehydratase: pheC; prephenate dehydratase: pheA.
  O-Acetyl-L-serine + Hydrogen sulfide => L-Cysteine. O-Acetyl-L-serine + Hydrogen sulfide <=> L-Cysteine + Acetate (R00897, EC 2.5.1.47). Catalysed by cysteine synthase: SCAT_0784, SCAT_5219.
  D-Ribose 5-phosphate => 5-Phospho-alpha-D-ribose 1-diphosphate. ATP + D-Ribose 5-phosphate <=> AMP + 5-Phospho-alpha-D-ribose 1-diphosphate (R01049, EC 2.7.6.1). Catalysed by ribose-phosphate pyrophosphokinase: prs (SCAT_2133).
  L-Aspartate 4-semialdehyde => L-2,4-Diaminobutanoate. L-Glutamate + L-Aspartate 4-semialdehyde <=> 2-Oxoglutarate + L-2,4-Diaminobutanoate (R06977, EC 2.6.1.76). Catalysed by diaminobutyrate-2-oxoglutarate transaminase: ectB (SCAT_1065), rhbA (SCAT_4570).
  3-Methyl-2-oxobutanoic acid => alpha-Isopropylmalate. alpha-Isopropylmalate + CoA <=> Acetyl-CoA + 3-Methyl-2-oxobutanoic acid + H2O (R01213, EC 2.3.3.13). Catalysed by 2-isopropylmalate synthase: leuA (SCAT_1577), SCAT_4361.
  alpha-Isopropylmalate => (2R,3S)-3-Isopropylmalate. (2R,3S)-3-Isopropylmalate <=> alpha-Isopropylmalate (R10170, EC 4.2.1.33). Catalysed by 3-isopropylmalate/(R)-2-methylmalate dehydratase large subunit: leuC; 3-isopropylmalate/(R)-2-methylmalate dehydratase small subunit: leuD.
  (2R,3S)-3-Isopropylmalate => 4-Methyl-2-oxopentanoate. (2R,3S)-3-Isopropylmalate + NAD+ <=> 4-Methyl-2-oxopentanoate + CO2 + NADH + H+ (R10052, EC 1.1.1.85). Catalysed by 3-isopropylmalate dehydrogenase: leuB.
  L-Aspartate <=> Oxaloacetate. L-Aspartate + 2-Oxoglutarate <=> Oxaloacetate + L-Glutamate (R00355, EC 2.6.1.1). Catalysed by aspartate aminotransferase: aspC.
  L-Aspartate => L-Asparagine. ATP + L-Aspartate + L-Glutamine + H2O <=> AMP + Diphosphate + L-Asparagine + L-Glutamate (R00578, EC 6.3.5.4). Catalysed by asparagine synthase (glutamine-hydrolysing): asnH (SCAT_0075), asnO (SCAT_2662), asnO (SCAT_4284).
  L-Glutamate => L-Glutamine. ATP + L-Glutamate + Ammonia <=> ADP + Orthophosphate + L-Glutamine (R00253, EC 6.3.1.2). Catalysed by glutamine synthetase: SCAT_1093, glnA (SCAT_1319), glnA (SCAT_1343), SCAT_5195.
  L-Glutamine => L-Glutamate. 2 L-Glutamate + NADP+ <=> L-Glutamine + 2-Oxoglutarate + NADPH + H+ (R00114, EC 1.4.1.13). Catalysed by glutamate synthase (NADPH) large chain: gltA (SCAT_1152); glutamate synthase (NADPH) small chain: gltB (SCAT_1151).
  L-Threonine <=> Glycine. L-Threonine <=> Glycine + Acetaldehyde (R00751, EC 4.1.2.48). Catalysed by threonine aldolase: ltaE (SCAT_0820).
  Glycine <=> L-Serine. 5,10-Methylenetetrahydrofolate + Glycine + H2O <=> Tetrahydrofolate + L-Serine (R00945, EC 2.1.2.1). Catalysed by glycine hydroxymethyltransferase: glyA (SCAT_3753), glyA (SCAT_4186), glyA (SCAT_4302).
  L-Serine => Pyruvate. L-Serine <=> Pyruvate + Ammonia (R00220, EC 4.3.1.17, 4.3.1.19). Catalysed by L-serine dehydratase: sdaA (SCAT_4301); threonine dehydratase: ilvA.
  2-Oxoglutarate <=> L-Glutamate. L-Alanine + 2-Oxoglutarate <=> Pyruvate + L-Glutamate (R00258, EC 2.6.1.2). Catalysed by alanine-synthesizing transaminase: yfbQ (SCAT_3866).
  (S)-1-Pyrroline-5-carboxylate => L-Proline. L-Proline + NAD+ <=> (S)-1-Pyrroline-5-carboxylate + NADH + H+ (R01248, EC 1.5.1.2). Catalysed by pyrroline-5-carboxylate reductase: proC.
  O-Phospho-L-serine => L-Cysteine. O-Phospho-L-serine + Hydrogen sulfide <=> L-Cysteine + Orthophosphate (R07274, EC 2.5.1.47). Catalysed by cysteine synthase: SCAT_0784, SCAT_5219.
  L-Histidinol => L-Histidine. L-Histidinol + 2 NAD+ + H2O <=> L-Histidine + 2 NADH + 2 H+ (R01158, EC 1.1.1.23). Catalysed by histidinol dehydrogenase: hisD.
  L-Leucine <=> 4-Methyl-2-oxopentanoate. L-Leucine + 2-Oxoglutarate <=> 4-Methyl-2-oxopentanoate + L-Glutamate (R01090, EC 2.6.1.42). Catalysed by branched-chain amino acid aminotransferase: SCAT_2698, ilvE, pabC.

This pathway is Biosynthesis of amino acids - Streptantibioticus cattleyicolor NRRL 8057 = DSM 46488.
KEGG pathway sct01230
Class: Pathway map

[Modules complete in this genome]
  Valine/isoleucine biosynthesis, pyruvate => valine / 2-oxobutanoate => isoleucine (M00019)
  Serine biosynthesis, glycerate-3P => serine (M00020)
  Histidine biosynthesis, PRPP => histidine (M00026)
  Ornithine biosynthesis, glutamate => ornithine (M00028)
  Ectoine biosynthesis, aspartate => ectoine (M00033)
  Cysteine biosynthesis, homocysteine + serine => cysteine (M00338)
  Citrate cycle, first carbon oxidation, oxaloacetate => 2-oxoglutarate (M00010)
  Glycolysis, core module involving three-carbon compounds (M00002)
  PRPP biosynthesis, ribose-5P => PRPP (M00005)
  Pentose phosphate pathway, non-oxidative phase, fructose-6P => ribose-5P (M00007)
  Proline biosynthesis, glutamate => proline (M00015)
  Lysine biosynthesis, succinyl-DAP pathway, aspartate => lysine (M00016)
  Threonine biosynthesis, aspartate => homoserine => threonine (M00018)
  Isoleucine biosynthesis, threonine => 2-oxobutanoate => isoleucine (M00570)
  Leucine biosynthesis, 2-oxoisovalerate => 2-oxoisocaproate (M00432)
  Arginine biosynthesis, ornithine => arginine (M00844)
